IJN1463EXP_duplicated (brsynth/damn_library): Transport, Inner Membrane (part 3 of 3)
Organism: Pseudomonas putida KT2440
390 reactions and 229 genes.
The model file names no subsystems; reactions are grouped by the subsystem or pathway that their identifiers have in BiGG, VMH, KEGG or MetaCyc, so a group may be only a fragment of its pathway.

reaction | equation | compartment | EC | gene rule | PMID
NACt1pp_o: Nicotinic acid transport via proton symport  periplasm | H+ [cytosol] + Nicotinate [cytosol] => H+ [periplasm] + Nicotinate [periplasm] | several | - | - | -
OXAtpp_for: OxalateH antiporter  periplasm | H+ [cytosol] + Oxalate [periplasm] => H+ [periplasm] + Oxalate [cytosol] | several | - | - | -
OXAtpp_rev: OxalateH antiporter  periplasm | H+ [periplasm] + Oxalate [cytosol] => H+ [cytosol] + Oxalate [periplasm] | several | - | - | -
PACt3_i: Phenylacetic acid transport via sodium symport MSF | Sodium [periplasm] + Phenylacetic acid [periplasm] => Sodium [cytosol] + Phenylacetic acid [cytosol] | several | - | actP-III [PP_3272] | -
PACt3_o: Phenylacetic acid transport via sodium symport MSF | Sodium [cytosol] + Phenylacetic acid [cytosol] => Sodium [periplasm] + Phenylacetic acid [periplasm] | several | - | - | -
PHEME2abcpp: Protoheme transport via ABC system  periplasm to cytosol | ATP [cytosol] + H2O [cytosol] + Protoheme [periplasm] => ADP [cytosol] + H+ [cytosol] + Protoheme [cytosol] + Phosphate [cytosol] | several | - | PP_4689 and hmuV [PP_4687] and PP_4688 and PP_4686 | -
PHEMEabcpp: Protoheme transport via ABC system (periplasm) | ATP [cytosol] + H2O [cytosol] + Protoheme [cytosol] => ADP [cytosol] + H+ [cytosol] + Protoheme [periplasm] + Phosphate [cytosol] | several | 3.6.3.41 | ccmA [PP_4327] and ccmB [PP_4326] and ccmC [PP_4325] | -
PHEt2rpp_i: L-phenylalanine reversible transport via proton symport (periplasm) | H+ [periplasm] + L-Phenylalanine [periplasm] => H+ [cytosol] + L-Phenylalanine [cytosol] | several | - | yhhS [PP_4492] or aroP-II [PP_4495] or aroP-I [PP_0927] | -
PHEt2rpp_o: L-phenylalanine reversible transport via proton symport (periplasm) | H+ [cytosol] + L-Phenylalanine [cytosol] => H+ [periplasm] + L-Phenylalanine [periplasm] | several | - | - | -
PHPYRtpp_i: Phenylpyruvate transport in via proton symport | H+ [periplasm] + Phenylpyruvate [periplasm] => H+ [cytosol] + Phenylpyruvate [cytosol] | several | - | - | -
PHPYRtpp_o: Phenylpyruvate transport in via proton symport | H+ [cytosol] + Phenylpyruvate [cytosol] => H+ [periplasm] + Phenylpyruvate [periplasm] | several | - | - | -
PQQH2tpp_o: Pyrrolo quinoline quinone transport inner membrane | Reduced pyrroloquinoline-quinone [cytosol] => Reduced pyrroloquinoline-quinone [periplasm] | several | - | - | -
PQQH2tpp_i: Pyrrolo quinoline quinone transport inner membrane | Reduced pyrroloquinoline-quinone [periplasm] => Reduced pyrroloquinoline-quinone [cytosol] | several | - | - | -
PQQtpp_o: Pyrrolo quinoline quinone transport inner membrane | Pyrroloquinoline-quinone [cytosol] => Pyrroloquinoline-quinone [periplasm] | several | - | - | -
PQQtpp_i: Pyrrolo quinoline quinone transport inner membrane | Pyrroloquinoline-quinone [periplasm] => Pyrroloquinoline-quinone [cytosol] | several | - | - | -
QUINtpp_i: Quinateproton symport transport | H+ [periplasm] + Quinate [periplasm] => H+ [cytosol] + Quinate [cytosol] | several | - | PP_2553 | -
QUINtpp_o: Quinateproton symport transport | H+ [cytosol] + Quinate [cytosol] => H+ [periplasm] + Quinate [periplasm] | several | - | - | -
RHA100tpp_i: R 3 Hydroxy acid transport diffusion C100   periplasm | 3 hydroxydecanoic acid [periplasm] => 3 hydroxydecanoic acid [cytosol] | several | - | - | -
RHA100tpp_o: R 3 Hydroxy acid transport diffusion C100   periplasm | 3 hydroxydecanoic acid [cytosol] => 3 hydroxydecanoic acid [periplasm] | several | - | - | -
RHA101tpp_i: R 3 Hydroxy acid transport diffusion C101   periplasm | 3 Hydroxy 4Z decenic acid [periplasm] => 3 Hydroxy 4Z decenic acid [cytosol] | several | - | - | -
RHA101tpp_o: R 3 Hydroxy acid transport diffusion C101   periplasm | 3 Hydroxy 4Z decenic acid [cytosol] => 3 Hydroxy 4Z decenic acid [periplasm] | several | - | - | -
RHA120tpp_i: R 3 Hydroxy acid transport diffusion C120   periplasm | 3 Hydroxydodecanoic acid [periplasm] => 3 Hydroxydodecanoic acid [cytosol] | several | - | - | -
RHA120tpp_o: R 3 Hydroxy acid transport diffusion C120   periplasm | 3 Hydroxydodecanoic acid [cytosol] => 3 Hydroxydodecanoic acid [periplasm] | several | - | - | -
RHA121d6tpp_i: R 3 Hydroxy acid transport diffusion C121d6   periplasm | 3 Hydroxydodecanoic 6 en acid [periplasm] => 3 Hydroxydodecanoic 6 en acid [cytosol] | several | - | - | -
RHA121d6tpp_o: R 3 Hydroxy acid transport diffusion C121d6   periplasm | 3 Hydroxydodecanoic 6 en acid [cytosol] => 3 Hydroxydodecanoic 6 en acid [periplasm] | several | - | - | -
RHA121tpp_i: R 3 Hydroxy acid transport diffusion C121   periplasm | 3 Hydroxydodecanoic 5 en acid [periplasm] => 3 Hydroxydodecanoic 5 en acid [cytosol] | several | - | - | -
RHA121tpp_o: R 3 Hydroxy acid transport diffusion C121   periplasm | 3 Hydroxydodecanoic 5 en acid [cytosol] => 3 Hydroxydodecanoic 5 en acid [periplasm] | several | - | - | -
RHA140tpp_i: R 3 Hydroxy acid transport diffusion C140   periplasm | 3 Hydroxytetradecanoic acid [periplasm] => 3 Hydroxytetradecanoic acid [cytosol] | several | - | - | -
RHA140tpp_o: R 3 Hydroxy acid transport diffusion C140   periplasm | 3 Hydroxytetradecanoic acid [cytosol] => 3 Hydroxytetradecanoic acid [periplasm] | several | - | - | -
RHA141d5tpp_i: R 3 Hydroxy acid transport diffusion C141   periplasm | 3 hydroxy 5Z tetradecenic acid [periplasm] => 3 hydroxy 5Z tetradecenic acid [cytosol] | several | - | - | -
RHA141d5tpp_o: R 3 Hydroxy acid transport diffusion C141   periplasm | 3 hydroxy 5Z tetradecenic acid [cytosol] => 3 hydroxy 5Z tetradecenic acid [periplasm] | several | - | - | -
RHA141tpp_i: R 3 Hydroxy acid transport diffusion C141   periplasm | 3 hydroxy cis myristol 7 en [periplasm] => 3 hydroxy cis myristol 7 en [cytosol] | several | - | - | -
RHA141tpp_o: R 3 Hydroxy acid transport diffusion C141   periplasm | 3 hydroxy cis myristol 7 en [cytosol] => 3 hydroxy cis myristol 7 en [periplasm] | several | - | - | -
RHA142tpp_i: R 3 Hydroxy acid transport diffusion C142   periplasm | 3 hydroxy 5Z 8Z tetradecedienic acid [periplasm] => 3 hydroxy 5Z 8Z tetradecedienic acid [cytosol] | several | - | - | -
RHA142tpp_o: R 3 Hydroxy acid transport diffusion C142   periplasm | 3 hydroxy 5Z 8Z tetradecedienic acid [cytosol] => 3 hydroxy 5Z 8Z tetradecedienic acid [periplasm] | several | - | - | -
RHA160tpp_i: R 3 Hydroxy acid transport diffusion C160   periplasm | 3 Hydroxyhexadecanoic acid [periplasm] => 3 Hydroxyhexadecanoic acid [cytosol] | several | - | - | -
RHA160tpp_o: R 3 Hydroxy acid transport diffusion C160   periplasm | 3 Hydroxyhexadecanoic acid [cytosol] => 3 Hydroxyhexadecanoic acid [periplasm] | several | - | - | -
RHA40tpp_i: R 3 Hydroxy acid transport diffusion C40   periplasm | (R)-3-Hydroxybutanoate [periplasm] => (R)-3-Hydroxybutanoate [cytosol] | several | - | - | -
RHA40tpp_o: R 3 Hydroxy acid transport diffusion C40   periplasm | (R)-3-Hydroxybutanoate [cytosol] => (R)-3-Hydroxybutanoate [periplasm] | several | - | - | -
BHBtpp: Transport of (r)-3-hydroxybutanoate [extraorganism-cytosol](passive) | (R)-3-Hydroxybutanoate [periplasm] + H+ [periplasm] => (R)-3-Hydroxybutanoate [cytosol] + H+ [cytosol] | several | - | bhbP [PP_3074] | -
RHA50tpp_i: R 3 Hydroxy acid transport diffusion C50   periplasm | 3 Hydroxypentanoic acid [periplasm] => 3 Hydroxypentanoic acid [cytosol] | several | - | - | -
RHA50tpp_o: R 3 Hydroxy acid transport diffusion C50   periplasm | 3 Hydroxypentanoic acid [cytosol] => 3 Hydroxypentanoic acid [periplasm] | several | - | - | -
RHA60tpp_i: R 3 Hydroxy acid transport diffusion C60   periplasm | 3 hydroxyhexanoic acid [periplasm] => 3 hydroxyhexanoic acid [cytosol] | several | - | - | -
RHA60tpp_o: R 3 Hydroxy acid transport diffusion C60   periplasm | 3 hydroxyhexanoic acid [cytosol] => 3 hydroxyhexanoic acid [periplasm] | several | - | - | -
RHA70tpp_i: R 3 Hydroxy acid transport diffusion C70   periplasm | 3 hydroxyheptanoic acid [periplasm] => 3 hydroxyheptanoic acid [cytosol] | several | - | - | -
RHA70tpp_o: R 3 Hydroxy acid transport diffusion C70   periplasm | 3 hydroxyheptanoic acid [cytosol] => 3 hydroxyheptanoic acid [periplasm] | several | - | - | -
RHA80tpp_i: R 3 Hydroxy acid transport diffusion C80   periplasm | 3 hydroxyoctanoic acid [periplasm] => 3 hydroxyoctanoic acid [cytosol] | several | - | - | -
RHA80tpp_o: R 3 Hydroxy acid transport diffusion C80   periplasm | 3 hydroxyoctanoic acid [cytosol] => 3 hydroxyoctanoic acid [periplasm] | several | - | - | -
RHA90tpp_i: R 3 Hydroxy acid transport diffusion C90   periplasm | 3 hydroxynonanoic acid [periplasm] => 3 hydroxynonanoic acid [cytosol] | several | - | - | -
RHA90tpp_o: R 3 Hydroxy acid transport diffusion C90   periplasm | 3 hydroxynonanoic acid [cytosol] => 3 hydroxynonanoic acid [periplasm] | several | - | - | -
RHAP100tpp_i: R 3 Hydroxyphenyl acid transport diffusion C100   periplasm | 3 Hydroxy 10 phenyldecanoic acid [periplasm] => 3 Hydroxy 10 phenyldecanoic acid [cytosol] | several | - | - | -
RHAP100tpp_o: R 3 Hydroxyphenyl acid transport diffusion C100   periplasm | 3 Hydroxy 10 phenyldecanoic acid [cytosol] => 3 Hydroxy 10 phenyldecanoic acid [periplasm] | several | - | - | -
RHAP40tpp_i: R 3 Hydroxyphenyl acid transport diffusion C40   periplasm | 3 Hydroxyphenylbutanoic acid [periplasm] => 3 Hydroxyphenylbutanoic acid [cytosol] | several | - | - | -
RHAP40tpp_o: R 3 Hydroxyphenyl acid transport diffusion C40   periplasm | 3 Hydroxyphenylbutanoic acid [cytosol] => 3 Hydroxyphenylbutanoic acid [periplasm] | several | - | - | -
RHAP50tpp_i: R 3 Hydroxyphenyl acid transport diffusion C50   periplasm | 3 Hydroxy 5 phenylpentanoic acic [periplasm] => 3 Hydroxy 5 phenylpentanoic acic [cytosol] | several | - | - | -
RHAP50tpp_o: R 3 Hydroxyphenyl acid transport diffusion C50   periplasm | 3 Hydroxy 5 phenylpentanoic acic [cytosol] => 3 Hydroxy 5 phenylpentanoic acic [periplasm] | several | - | - | -
RHAP60tpp_i: R 3 Hydroxyphenyl acid transport diffusion C60   periplasm | 3 Hydroxy 6 phenylhexanoic acid [periplasm] => 3 Hydroxy 6 phenylhexanoic acid [cytosol] | several | - | - | -
RHAP60tpp_o: R 3 Hydroxyphenyl acid transport diffusion C60   periplasm | 3 Hydroxy 6 phenylhexanoic acid [cytosol] => 3 Hydroxy 6 phenylhexanoic acid [periplasm] | several | - | - | -
RHAP70tpp_i: R 3 Hydroxyphenyl acid transport diffusion C70   periplasm | 3 Hydroxy 7 phenylheptanoic acid [periplasm] => 3 Hydroxy 7 phenylheptanoic acid [cytosol] | several | - | - | -
RHAP70tpp_o: R 3 Hydroxyphenyl acid transport diffusion C70   periplasm | 3 Hydroxy 7 phenylheptanoic acid [cytosol] => 3 Hydroxy 7 phenylheptanoic acid [periplasm] | several | - | - | -
RHAP80tpp_i: R 3 Hydroxyphenyl acid transport diffusion C80   periplasm | 3 Hydroxy 8 phenyloctanoic acid [periplasm] => 3 Hydroxy 8 phenyloctanoic acid [cytosol] | several | - | - | -
RHAP80tpp_o: R 3 Hydroxyphenyl acid transport diffusion C80   periplasm | 3 Hydroxy 8 phenyloctanoic acid [cytosol] => 3 Hydroxy 8 phenyloctanoic acid [periplasm] | several | - | - | -
RHAP90tpp_i: R 3 Hydroxyphenyl acid transport diffusion C90   periplasm | 3 Hydroxy 9 phenylnonanoic acid [periplasm] => 3 Hydroxy 9 phenylnonanoic acid [cytosol] | several | - | - | -
RHAP90tpp_o: R 3 Hydroxyphenyl acid transport diffusion C90   periplasm | 3 Hydroxy 9 phenylnonanoic acid [cytosol] => 3 Hydroxy 9 phenylnonanoic acid [periplasm] | several | - | - | -
RHAT40tpp_i: R 3 Hydroxyacetylthio acid transport diffusion C40   periplasm | 3 Hydroxy 4 acetylthiobutanoic acid [periplasm] => 3 Hydroxy 4 acetylthiobutanoic acid [cytosol] | several | - | - | -
RHAT40tpp_o: R 3 Hydroxyacetylthio acid transport diffusion C40   periplasm | 3 Hydroxy 4 acetylthiobutanoic acid [cytosol] => 3 Hydroxy 4 acetylthiobutanoic acid [periplasm] | several | - | - | -
RHAT60tpp_i: R 3 Hydroxyacetylthio acid transport diffusion C60   periplasm | 3 Hydroxy 6acetylthiohexanoic acid [periplasm] => 3 Hydroxy 6acetylthiohexanoic acid [cytosol] | several | - | - | -
RHAT60tpp_o: R 3 Hydroxyacetylthio acid transport diffusion C60   periplasm | 3 Hydroxy 6acetylthiohexanoic acid [cytosol] => 3 Hydroxy 6acetylthiohexanoic acid [periplasm] | several | - | - | -
SERt2rpp_i: L-serine reversible transport via proton symport (periplasm) | H+ [periplasm] + L-Serine [periplasm] => H+ [cytosol] + L-Serine [cytosol] | several | - | sdaC [PP_3589] | -
SERt2rpp_o: L-serine reversible transport via proton symport (periplasm) | H+ [cytosol] + L-Serine [cytosol] => H+ [periplasm] + L-Serine [periplasm] | several | - | - | -
SERt4pp: L-serine via sodium symport (periplasm) | Sodium [periplasm] + L-Serine [periplasm] => Sodium [cytosol] + L-Serine [cytosol] | several | - | sstT [PP_2443] | -
T4HCINNMtpp_i: T4HCINNM transport via diffusion  periplasm | Trans 4 Hydroxycinnamate [periplasm] => Trans 4 Hydroxycinnamate [cytosol] | several | - | - | -
T4HCINNMtpp_o: T4HCINNM transport via diffusion  periplasm | Trans 4 Hydroxycinnamate [cytosol] => Trans 4 Hydroxycinnamate [periplasm] | several | - | - | -
TCYNTtpp_i: Thiocyanate transport via diffusion  periplasm to periplasm | Thiocyanate [periplasm] => Thiocyanate [cytosol] | several | - | PP_s0001 | -
TCYNTtpp_o: Thiocyanate transport via diffusion  periplasm to periplasm | Thiocyanate [cytosol] => Thiocyanate [periplasm] | several | - | - | -
THRabcpp: L-threonine transport via ABC system (periplasm) | ATP [cytosol] + H2O [cytosol] + L-Threonine [periplasm] => ADP [cytosol] + H+ [cytosol] + Phosphate [cytosol] + L-Threonine [cytosol] | several | - | livF-I [PP_1137] and livG [PP_1138] and livM [PP_1139] and livH [PP_1140] and livK [PP_1141] | -
THRt2pp: L-threonine efflux transport via proton antiport (periplasm) | H+ [periplasm] + L-Threonine [cytosol] => H+ [cytosol] + L-Threonine [periplasm] | several | - | rhtA [PP_2239] | -
THRt4pp: L-threonine  via sodium symport (periplasm) | Sodium [periplasm] + L-Threonine [periplasm] => Sodium [cytosol] + L-Threonine [cytosol] | several | - | sstT [PP_2443] | -
TRPt2rpp_i: L-tryptophan reversible transport via proton symport (periplasm) | H+ [periplasm] + L-Tryptophan [periplasm] => H+ [cytosol] + L-Tryptophan [cytosol] | several | - | aroP-I [PP_0927] or yhhS [PP_4492] | -
TRPt2rpp_o: L-tryptophan reversible transport via proton symport (periplasm) | H+ [cytosol] + L-Tryptophan [cytosol] => H+ [periplasm] + L-Tryptophan [periplasm] | several | - | - | -
TYRt2rpp_i: L-tyrosine reversible transport via proton symport (periplasm) | H+ [periplasm] + L-Tyrosine [periplasm] => H+ [cytosol] + L-Tyrosine [cytosol] | several | - | yhhS [PP_4492] or aroP-II [PP_4495] or aroP-I [PP_0927] | -
TYRt2rpp_o: L-tyrosine reversible transport via proton symport (periplasm) | H+ [cytosol] + L-Tyrosine [cytosol] => H+ [periplasm] + L-Tyrosine [periplasm] | several | - | - | -
UHBZ1t_pp_i: UHBZ1t LPAREN pp RPAREN | 4-Hydroxybenzoate [periplasm] + H+ [periplasm] => 4-Hydroxybenzoate [cytosol] + H+ [cytosol] | several | - | pcaK [PP_1376] | -
UHBZ1t_pp_o: UHBZ1t LPAREN pp RPAREN | 4-Hydroxybenzoate [cytosol] + H+ [cytosol] => 4-Hydroxybenzoate [periplasm] + H+ [periplasm] | several | - | - | -
UREA2t2pp: Urea reversible transport via proton symport  2 H | 2 H+ [periplasm] + Urea [periplasm] => 2 H+ [cytosol] + Urea [cytosol] | several | - | PP_4302 | -
UREAtpp_o: Urea transport via facilitate diffusion (periplasm) | Urea [cytosol] => Urea [periplasm] | several | - | - | -
UREAtpp_i: Urea transport via facilitate diffusion (periplasm) | Urea [periplasm] => Urea [cytosol] | several | - | glpF [PP_1076] | -
URIt2pp_i: Uridine transport in via proton symport (periplasm) | H+ [periplasm] + Uridine [periplasm] => H+ [cytosol] + Uridine [cytosol] | several | - | - | -
URIt2pp_o: Uridine transport in via proton symport (periplasm) | H+ [cytosol] + Uridine [cytosol] => H+ [periplasm] + Uridine [periplasm] | several | - | - | -
VALabcpp: L-valine transport via ABC system (periplasm) | ATP [cytosol] + H2O [cytosol] + L-Valine [periplasm] => ADP [cytosol] + H+ [cytosol] + Phosphate [cytosol] + L-Valine [cytosol] | several | - | (livF-I [PP_1137] and livG [PP_1138] and livM [PP_1139] and livH [PP_1140] and livK [PP_1141]) or (livF-II [PP_4863] and braF [PP_4864] and braD [PP_4866] and PP_4867 and braE [PP_4865]) or (livF-I [PP_1137] and livG [PP_1138] and livM [PP_1139] and livH [PP_1140] and livK [PP_1141]) or (yhdW [PP_1297] and yhdY [PP_1299] and yhdZ [PP_1300] and yhdX [PP_1298]) | -
VALt2rpp_o: L-valine reversible transport via proton symport (periplasm) | H+ [cytosol] + L-Valine [cytosol] => H+ [periplasm] + L-Valine [periplasm] | several | - | - | -
VALt2rpp_i: L-valine reversible transport via proton symport (periplasm) | H+ [periplasm] + L-Valine [periplasm] => H+ [cytosol] + L-Valine [cytosol] | several | - | brnQ [PP_4184] | -
VANKpp_i: Vanillateproton symport transport | H+ [periplasm] + Vanillate [periplasm] => H+ [cytosol] + Vanillate [cytosol] | several | - | PP_3740 | -
VANKpp_o: Vanillateproton symport transport | H+ [cytosol] + Vanillate [cytosol] => H+ [periplasm] + Vanillate [periplasm] | several | - | - | -
VNLNpp_i: Vanillinproton symport transport | H+ [periplasm] + Vanillin [periplasm] => H+ [cytosol] + Vanillin [cytosol] | several | - | PP_3740 | -
VNLNpp_o: Vanillinproton symport transport | H+ [cytosol] + Vanillin [cytosol] => H+ [periplasm] + Vanillin [periplasm] | several | - | - | -
ACMTSOXINtpp_i: N Acetylmethionine sulfoximine transport citoplasm | N Acetylmethionine sulfoximine [periplasm] => N Acetylmethionine sulfoximine [cytosol] | several | - | - | -
ACMTSOXINtpp_o: N Acetylmethionine sulfoximine transport citoplasm | N Acetylmethionine sulfoximine [cytosol] => N Acetylmethionine sulfoximine [periplasm] | several | - | - | -
ACPHPHITRNtpp_i: N Acetylphosphinothricin transport citoplasm | N Acetylphosphinothricin [periplasm] => N Acetylphosphinothricin [cytosol] | several | - | - | -
ACPHPHITRNtpp_o: N Acetylphosphinothricin transport citoplasm | N Acetylphosphinothricin [cytosol] => N Acetylphosphinothricin [periplasm] | several | - | - | -
D2ONEtpp_i: D2ONE transport via diffusion periplasm | 2 Decanone [periplasm] => 2 Decanone [cytosol] | several | - | - | -
D2ONEtpp_o: D2ONE transport via diffusion periplasm | 2 Decanone [cytosol] => 2 Decanone [periplasm] | several | - | - | -
D3ONEtpp_i: D3ONE transport via diffusion periplasm | 3 Decanone [periplasm] => 3 Decanone [cytosol] | several | - | - | -
D3ONEtpp_o: D3ONE transport via diffusion periplasm | 3 Decanone [cytosol] => 3 Decanone [periplasm] | several | - | - | -
D4ONEtpp_i: D4ONE transport via diffusion periplasm | 4 Decanone [periplasm] => 4 Decanone [cytosol] | several | - | - | -
D4ONEtpp_o: D4ONE transport via diffusion periplasm | 4 Decanone [cytosol] => 4 Decanone [periplasm] | several | - | - | -
MTSOXINtpp_i: Methionine sulfoximine transport citoplasm | Methionine sulfoximine [periplasm] => Methionine sulfoximine [cytosol] | several | - | - | -
MTSOXINtpp_o: Methionine sulfoximine transport citoplasm | Methionine sulfoximine [cytosol] => Methionine sulfoximine [periplasm] | several | - | - | -
N2ONEtpp_i: N2ONE transport via diffusion periplasm | 2 Nonanone [periplasm] => 2 Nonanone [cytosol] | several | - | - | -
N2ONEtpp_o: N2ONE transport via diffusion periplasm | 2 Nonanone [cytosol] => 2 Nonanone [periplasm] | several | - | - | -
PPTRNtpp_i: L Phosphinothricin transport citoplasm | L Phosphinothricin [periplasm] => L Phosphinothricin [cytosol] | several | - | - | -
PPTRNtpp_o: L Phosphinothricin transport citoplasm | L Phosphinothricin [cytosol] => L Phosphinothricin [periplasm] | several | - | - | -
UND2ONEtpp_i: UND2ONE transport via diffusion periplasm | 2 Undecanone [periplasm] => 2 Undecanone [cytosol] | several | - | - | -
UND2ONEtpp_o: UND2ONE transport via diffusion periplasm | 2 Undecanone [cytosol] => 2 Undecanone [periplasm] | several | - | - | -
6HNACt1pp_i: 6 Hydroxy Nicotinic acid transport via proton symport  periplasm | 6-Hydroxynicotinate [periplasm] + H+ [periplasm] => 6-Hydroxynicotinate [cytosol] + H+ [cytosol] | several | - | nicT [PP_3940] | -
6HNACt1pp_o: 6 Hydroxy Nicotinic acid transport via proton symport  periplasm | 6-Hydroxynicotinate [cytosol] + H+ [cytosol] => 6-Hydroxynicotinate [periplasm] + H+ [periplasm] | several | - | - | -
ACACt2pp_i: Acetoacetate transport via proton symport  (periplasm) | Acetoacetate [periplasm] + H+ [periplasm] => Acetoacetate [cytosol] + H+ [cytosol] | several | - | PP_3124 | -
ACACt2pp_o: Acetoacetate transport via proton symport  (periplasm) | Acetoacetate [cytosol] + H+ [cytosol] => Acetoacetate [periplasm] + H+ [periplasm] | several | - | - | -
ACALDtpp_i: Acetaldehyde reversible transport (periplasm) | Acetaldehyde [periplasm] => Acetaldehyde [cytosol] | several | - | - | -
ACALDtpp_o: Acetaldehyde reversible transport (periplasm) | Acetaldehyde [cytosol] => Acetaldehyde [periplasm] | several | - | - | -
ACt2rpp_i: Acetate reversible transport via proton symport (periplasm) | Acetate [periplasm] + H+ [periplasm] => Acetate [cytosol] + H+ [cytosol] | several | - | - | -
ACt2rpp_o: Acetate reversible transport via proton symport (periplasm) | Acetate [cytosol] + H+ [cytosol] => Acetate [periplasm] + H+ [periplasm] | several | - | - | -
ACt4pp: Na+/Acetate symport (periplasm) | Acetate [periplasm] + Sodium [periplasm] => Acetate [cytosol] + Sodium [cytosol] | several | - | actP-I [PP_1743] | -
ACt5pp: Acetate transport in via proton symport | Acetate [periplasm] + 2 H+ [periplasm] => Acetate [cytosol] + 2 H+ [cytosol] | several | - | dctA-I [PP_1188] | -
ADEt2rpp_i: Adenine transport via proton symport (reversible) (periplasm) | Adenine [periplasm] + H+ [periplasm] => Adenine [cytosol] + H+ [cytosol] | several | - | purP [PP_4653] | -
ADEt2rpp_o: Adenine transport via proton symport (reversible) (periplasm) | Adenine [cytosol] + H+ [cytosol] => Adenine [periplasm] + H+ [periplasm] | several | - | - | -
AKGt2rpp_i: 2-oxoglutarate reversible transport via symport (periplasm) | 2-Oxoglutarate [periplasm] + H+ [periplasm] => 2-Oxoglutarate [cytosol] + H+ [cytosol] | several | - | kgtP [PP_1400] | -
AKGt2rpp_o: 2-oxoglutarate reversible transport via symport (periplasm) | 2-Oxoglutarate [cytosol] + H+ [cytosol] => 2-Oxoglutarate [periplasm] + H+ [periplasm] | several | - | - | -
BILIVERDtpp_i: Biliverdin transport via diffusion  periplasm to cytoplasm | Biliverdin cytosol [periplasm] => Biliverdin cytosol [cytosol] | several | - | - | -
BILIVERDtpp_o: Biliverdin transport via diffusion  periplasm to cytoplasm | Biliverdin cytosol [cytosol] => Biliverdin cytosol [periplasm] | several | - | - | -
BTDDtpp_i: Butanediol  pasive diffusion | R R 2 3 Butanediol [periplasm] => R R 2 3 Butanediol [cytosol] | several | - | - | -
BTDDtpp_o: Butanediol  pasive diffusion | R R 2 3 Butanediol [cytosol] => R R 2 3 Butanediol [periplasm] | several | - | - | -
CHORt2rpp_i: Chorismate reversible transport via proton symport  periplasm | Chorismate [periplasm] + H+ [periplasm] => Chorismate [cytosol] + H+ [cytosol] | several | - | - | -
CHORt2rpp_o: Chorismate reversible transport via proton symport  periplasm | Chorismate [cytosol] + H+ [cytosol] => Chorismate [periplasm] + H+ [periplasm] | several | - | - | -
CINNMtpp_o: Cinnamic acid transport  diffusion  periplasm | Trans-Cinnamate [cytosol] => Trans-Cinnamate [periplasm] | several | - | - | -
CINNMtpp_i: Cinnamic acid transport  diffusion  periplasm | Trans-Cinnamate [periplasm] => Trans-Cinnamate [cytosol] | several | - | - | -
CITt4pp_1: Citrate transport via sodium symport  periplasm | Citrate [periplasm] + Sodium [periplasm] => Citrate [cytosol] + Sodium [cytosol] | several | - | PP_1416 and PP_1417 and PP_1418 | -
CITt_kt_o: Citrate proton symport periplasm | Citrate [cytosol] + H+ [cytosol] => Citrate [periplasm] + H+ [periplasm] | several | - | - | -
CITt_kt_i: Citrate proton symport periplasm | Citrate [periplasm] + H+ [periplasm] => Citrate [cytosol] + H+ [cytosol] | several | - | PP_2703 or yraO [PP_2057] or citN [PP_0147] | -
CONFRLtpp_i: Conyferyl alcohol transport via diffusion   periplasm | Coniferol [periplasm] => Coniferol [cytosol] | several | - | - | -
CONFRLtpp_o: Conyferyl alcohol transport via diffusion   periplasm | Coniferol [cytosol] => Coniferol [periplasm] | several | - | - | -
Cotpp_i: Co transport via diffusion (periplasm to cytosol) | Carbon monoxide [periplasm] => Carbon monoxide [cytosol] | several | - | PP_s0001 | -
Cotpp_o: Co transport via diffusion (periplasm to cytosol) | Carbon monoxide [cytosol] => Carbon monoxide [periplasm] | several | - | - | -
DOPAtpp_i: DOPA transport  periplasm | Dopamine [periplasm] => Dopamine [cytosol] | several | - | - | -
DOPAtpp_o: DOPA transport  periplasm | Dopamine [cytosol] => Dopamine [periplasm] | several | - | - | -
DPHEt2rpp_i: D phenylalanine reversible transport via proton symport  periplasm | H+ [periplasm] + D-phenylalanine [periplasm] => H+ [cytosol] + D-phenylalanine [cytosol] | several | - | - | -
DPHEt2rpp_o: D phenylalanine reversible transport via proton symport  periplasm | H+ [cytosol] + D-phenylalanine [cytosol] => H+ [periplasm] + D-phenylalanine [periplasm] | several | - | - | -
DTYRt2rpp_i: D tyrosine reversible transport via proton symport  periplasm | H+ [periplasm] + D Tyrosine [periplasm] => H+ [cytosol] + D Tyrosine [cytosol] | several | - | - | -
DTYRt2rpp_o: D tyrosine reversible transport via proton symport  periplasm | H+ [cytosol] + D Tyrosine [cytosol] => H+ [periplasm] + D Tyrosine [periplasm] | several | - | - | -
D_LACt2pp_i: D-lactate transport via proton symport (periplasm) | H+ [periplasm] + D-Lactate [periplasm] => H+ [cytosol] + D-Lactate [cytosol] | several | - | lldP [PP_4735] | -
D_LACt2pp_o: D-lactate transport via proton symport (periplasm) | H+ [cytosol] + D-Lactate [cytosol] => H+ [periplasm] + D-Lactate [periplasm] | several | - | - | -
3OXOADPt_pp_i: 3OXOADPt LPAREN pp RPAREN | 3-Oxoadipate [periplasm] + H+ [periplasm] => 3-Oxoadipate [cytosol] + H+ [cytosol] | several | - | pcaT [PP_1378] | -
3OXOADPt_pp_o: 3OXOADPt LPAREN pp RPAREN | 3-Oxoadipate [cytosol] + H+ [cytosol] => 3-Oxoadipate [periplasm] + H+ [periplasm] | several | - | - | -
3_4DHBZ1t_pp_i: 3,4DHBZ1t LPAREN pp RPAREN | 3,4-Dihydroxybenzoate [periplasm] + H+ [periplasm] => 3,4-Dihydroxybenzoate [cytosol] + H+ [cytosol] | several | - | pcaK [PP_1376] | -
3_4DHBZ1t_pp_o: 3,4DHBZ1t LPAREN pp RPAREN | 3,4-Dihydroxybenzoate [cytosol] + H+ [cytosol] => 3,4-Dihydroxybenzoate [periplasm] + H+ [periplasm] | several | - | - | -